Bacteroides pectinophilus ATCC 43243 (cgj-tang/MAMBO_MCMC_run): Folate Metabolism
Organism: [Bacteroides] pectinophilus ATCC 43243
10 reactions and 8 genes.
The model file names no subsystems; reactions are grouped by the subsystem or pathway that their identifiers have in BiGG, VMH, KEGG or MetaCyc, so a group may be only a fragment of its pathway.

1. dihydrofolate reductase, EC 1.5.1.3
   7,8-Dihydrofolate + Nicotinamide adenine dinucleotide phosphate <-> Folate + Nicotinamide adenine dinucleotide phosphate - reduced  (cytosol)
   Genes: 0000000.0.peg.2288 [g182]

2. Formiminotetrahydrofolate cyclodeaminase (EC 4.3.1.4), EC 3.2.1.18
   5-Formiminotetrahydrofolate + 2 proton <-> 5,10-Methenyltetrahydrofolate + Ammonium  (cytosol)
   Genes: 0000000.0.peg.2047 [g220]

3. methenyltetrahydrofolate cyclohydrolase, EC 3.5.4.9
   Water + 5,10-Methenyltetrahydrofolate <-> 10-Formyltetrahydrofolate + proton  (cytosol)
   Genes: 0000000.0.peg.2031 [g230] or 0000000.0.peg.2046 [g346]

4. folylpolyglutamate synthetase (10fthf), EC 6.3.2.17
   10-Formyltetrahydrofolate + ATP + 4 L-glutamate(1-) -> 10-formyltetrahydrofolate-[Glu](5) + ADP + 3 Water + proton + hydrogenphosphate  (cytosol)
   Genes: 0000000.0.peg.1401 [g183]

5. methylenetetrahydrofolate dehydrogenase (NADP), EC 1.5.1.5
   5,10-Methylenetetrahydrofolate + Nicotinamide adenine dinucleotide phosphate <-> 5,10-Methenyltetrahydrofolate + Nicotinamide adenine dinucleotide phosphate - reduced  (cytosol)
   Genes: 0000000.0.peg.2046 [g346]

6. TetrahydrofolateL-glutamate gamma-ligase (ADP-forming), EC 6.3.2.17
   ATP + L-glutamate(1-) + 5,6,7,8-Tetrahydrofolate -> ADP + proton + hydrogenphosphate + Tetrahydrofolyl-[Glu](2)  (cytosol)
   Genes: 0000000.0.peg.1401 [g183]

7. 5-formethyltetrahydrofolate cyclo-ligase, EC 6.3.3.2
   5-formyltetrahydrofolate(2-) + ATP -> ADP + 5,10-Methenyltetrahydrofolate + hydrogenphosphate  (cytosol)
   Genes: 0000000.0.peg.1943 [g229]

8. Formate-tetrahydrofolate ligase, EC 6.3.2.17
   ATP + Formate + 5,6,7,8-Tetrahydrofolate -> 10-Formyltetrahydrofolate + ADP + hydrogenphosphate  (cytosol)
   Genes: 0000000.0.peg.2031 [g230]

9. methylenetetrahydrofolate reductase NADPH2, EC 1.5.1.20
   5-Methyltetrahydrofolate + Nicotinamide adenine dinucleotide phosphate <-> 2 proton + 5,10-Methylenetetrahydrofolate + Nicotinamide adenine dinucleotide phosphate - reduced  (cytosol)
   Genes: 0000000.0.peg.2166 [g339] or 0000000.0.peg.522 [g340]

10. 5-methyltetrahydrofolate:NAD+ oxidoreductase One carbon pool by folate / Methane metabolism EC:1.5.1.20
   5-Methyltetrahydrofolate + Nicotinamide adenine dinucleotide <-> 2 proton + 5,10-Methylenetetrahydrofolate + Nicotinamide adenine dinucleotide - reduced  (cytosol)
   Genes: 0000000.0.peg.2166 [g339] or 0000000.0.peg.522 [g340]

Genes: 0000000.0.peg.2288, 0000000.0.peg.2047, 0000000.0.peg.1401, 0000000.0.peg.1943, 0000000.0.peg.2031, 0000000.0.peg.2166, 0000000.0.peg.522, 0000000.0.peg.2046